Glycolysis / Gluconeogenesis in an organism or community that the file does not name
Subsystem of SRR9222348.asm1 (Gibbons-Lab/2021_microbiome_course_data), a genome-scale metabolic model of an organism or community that the file does not name. It holds 28 reactions and 46 genes.
The model file names no subsystems; reactions are grouped by the subsystem or pathway that their identifiers have in BiGG, VMH, KEGG or MetaCyc, so a group may be only a fragment of its pathway.

1. Alcohol dehydrogenase (ethanol, NADP), EC 1.1.1.1, 1.1.1.184, 1.1.1.2, 1.1.1.21, 1.1.1.71
   Ethanol + NADP+ <=> Acetaldehyde + H+ + NADPH  (cytosol)
   Genes: k141_1032_32 or k141_692_31

2. Enolase, EC 4.2.1.11
   D-Glycerate 2-phosphate <=> H2O + Phosphoenolpyruvate  (cytosol)
   Genes: k141_1208_1 or k141_402_81

3. Pyruvate kinase, EC 2.7.1.40
   ADP + H+ + Phosphoenolpyruvate => ATP + Pyruvate  (cytosol)
   Genes: k141_1171_26 or k141_451_104

4. L-lactate dehydrogenase, EC 1.1.1.27
   L-Lactate + NAD+ <=> H+ + NADH + Pyruvate  (cytosol)
   Genes: k141_304_17

5. Pyruvate dehydrogenase, EC 1.2.1.51, 1.2.4.1, 1.8.1.4, 2.3.1.12
   CoA + NAD+ + Pyruvate => Acetyl-CoA + CO2 + NADH  (cytosol)
   Genes: k141_451_11 or k141_692_21 or k141_692_23 or (k141_1171_126 and k141_692_20) or (k141_451_11 and k141_692_21) or (k141_692_20 and k141_692_23) or (k141_692_21 and k141_692_23) or (k141_1171_126 and k141_692_20 and k141_692_21) or (k141_451_11 and k141_692_20 and k141_692_21) or (k141_692_20 and k141_692_21 and k141_692_23)

6. Pyruvate-ferredoxin oxidoreductase, EC 1.2.7.1, 1.2.7.11
   CoA + 2 Oxidized ferredoxin + Pyruvate => Acetyl-CoA + CO2 + 2 Reduced ferredoxin + H+  (cytosol)
   Genes: k141_862_45 or (k141_862_45 and k141_885_5 and k141_885_7 and k141_885_8)

7. Glucose-1-phosphatase, EC 3.1.3.10
   D-Glucose 1-phosphate + H2O => D-Glucose + Phosphate  (cytosol)
   Genes: k141_237_23

8. Aldose 1-epimerase (glucose)
   D-Glucose (glc__bD_c) <=> D-Glucose (glc__D_c)  (cytosol)
   Genes: k141_1068_56 or k141_479_53

9. Hexokinase (D-glucose:ATP), EC 2.7.1.1, 2.7.1.2
   ATP + D-Glucose => ADP + D-Glucose 6-phosphate + H+  (cytosol)
   Genes: k141_479_68

10. Glucose-6-phosphate phosphatase, EC 3.1.3.58, 3.1.3.9
   D-Glucose 6-phosphate + H2O => D-Glucose + Phosphate  (cytosol)
   Genes: k141_862_41

11. Glucose-6-phosphate isomerase, EC 5.3.1.9
   D-Glucose 6-phosphate <=> D-Fructose 6-phosphate  (cytosol)
   Genes: k141_23_47

12. Fructose 6-phosphate aldolase, EC 4.1.2
   D-Fructose 6-phosphate <=> Dihydroxyacetone + Glyceraldehyde 3-phosphate  (cytosol)
   Genes: k141_1056_14

13. Fructose-bisphosphate aldolase, EC 4.1.2.13
   D-Fructose 1,6-bisphosphate <=> Dihydroxyacetone phosphate + Glyceraldehyde 3-phosphate  (cytosol)
   Genes: k141_1069_88 or k141_543_27

14. Triose-phosphate isomerase, EC 5.3.1.1
   Dihydroxyacetone phosphate <=> Glyceraldehyde 3-phosphate  (cytosol)
   Genes: k141_1068_13 or k141_49_50

15. Glyceraldehyde-3-phosphate dehydrogenase, EC 1.2.1.12, 1.2.1.59
   Glyceraldehyde 3-phosphate + NAD+ + Phosphate <=> 3-Phospho-D-glyceroyl phosphate + H+ + NADH  (cytosol)
   Genes: k141_543_63

16. Phosphoglycerate kinase, EC 2.7.2.3
   3-Phospho-D-glycerate + ATP <=> 3-Phospho-D-glyceroyl phosphate + ADP  (cytosol)
   Genes: k141_1068_13

17. Glucose 6 phosphate isomerase, EC 5.3.1.9
   Beta D glucose 6 phosphate <=> D-Fructose 6-phosphate  (cytosol)
   Genes: k141_23_47

18. Phosphofructokinase, EC 2.7.1.11
   ATP + D-Fructose 6-phosphate => ADP + D-Fructose 1,6-bisphosphate + H+  (cytosol)
   Genes: k141_1069_92 or k141_451_102 or k141_479_44 or k141_845_9 or (k141_1069_92 and k141_479_44)

19. Fructose-bisphosphatase, EC 3.1.3.11
   D-Fructose 1,6-bisphosphate + H2O => D-Fructose 6-phosphate + Phosphate  (cytosol)
   Genes: k141_1026_13 or k141_23_107 or k141_333_178

20. Glucose-6-phosphateisomerase,glycosome
   Alpha-D-glucose 6 phosphate <=> D-Fructose 6-phosphate  (cytosol)
   Genes: k141_23_47

21. Glucose-1-phosphatase, EC 3.1.3.10
   D-Glucose 1-phosphate + H2O => D-Glucose + Phosphate  (periplasm)
   Genes: k141_333_246

22. Glycine-cleavage complex, EC 1.8.1.4
   Dihydrolipolprotein H2S2X + NAD+ => H+ + Lipoylprotein S2X + NADH  (cytosol)
   Genes: k141_1171_126 or k141_692_23 or (k141_237_85 and k141_692_23 and k141_694_15)

23. Glucose-1-phosphate adenylyltransferase, EC 2.7.7.27
   ATP + D-Glucose 1-phosphate + H+ => ADPglucose + Diphosphate  (cytosol)
   Genes: k141_57_35

24. Phosphoenolpyruvate carboxykinase (GTP), EC 4.1.1.32
   GTP + Oxaloacetate => CO2 + GDP + Phosphoenolpyruvate  (cytosol)
   Genes: k141_451_137

25. Phosphoglucomutase, EC 5.4.2.2, 5.4.2.5
   D-Glucose 1-phosphate <=> Alpha-D-glucose 6 phosphate  (cytosol)
   Genes: k141_304_69

26. Phosphoglycerate mutase, EC 5.4.2.1, 5.4.2.11, 5.4.2.12
   D-Glycerate 2-phosphate <=> 3-Phospho-D-glycerate  (cytosol)
   Genes: k141_1069_89 or k141_1171_49 or k141_23_112 or k141_322_83

27. 1,4-alpha-glucan branching enzyme (glycogen -> bglycogen), EC 2.4.1.18
   Glycogen C6H10O5 => Branching glycogen  (cytosol)
   Genes: k141_23_7

28. Glycogen debranching enzyme (bglycogen -> glycogen), EC 2.4.1.18
   Branching glycogen => Glycogen C6H10O5  (cytosol)